Purine catabolism in Staphylococcus aureus PPUKM 377 2009
Subsystem of AGORA2 Staphylococcus aureus PPUKM 377 2009, a genome-scale metabolic model of Staphylococcus aureus PPUKM 377 2009, version 2.01. It holds 8 reactions and 7 genes.

reaction | equation | compartment | EC | gene rule | PMID
5aizc decarboxylase | 5-amino-1-(5-phospho-D-ribosyl)imidazole-4-carboxylate + proton → 5-amino-1-(5-phospho-D-ribosyl)imidazole + Carbon dioxide | cytosol | 4.1.1.21 | (C768_RS0104900 and C768_RS0104905) or C768_RS0104905 or C768_RS0104900 | -
Purine-Nucleoside Phosphorylase (Deoxyadenosine) | 2-deoxyadenosine + hydrogenphosphate ⇌ 2-Deoxy-D-ribose 1-phosphate + Adenine | cytosol | 2.4.2.1 | C768_RS0110015 or C768_RS0100565 | -
Purine-Nucleoside Phosphorylase (Deoxyguanosine) | Deoxyguanosine + hydrogenphosphate ⇌ 2-Deoxy-D-ribose 1-phosphate + Guanine | cytosol | 2.4.2.1, 2.4.2.4 | C768_RS0100565 or C768_RS0110015 | -
Purine-Nucleoside Phosphorylase (Deoxyinosine) | Deoxyinosine + hydrogenphosphate ⇌ 2-Deoxy-D-ribose 1-phosphate + Hypoxanthine | cytosol | 2.4.2.1, 2.4.2.4 | C768_RS0110015 or C768_RS0100565 | -
Purine-Nucleoside Phosphorylase (Inosine) | Inosine + hydrogenphosphate ⇌ Hypoxanthine + alpha-D-Ribose 1-phosphate | cytosol | 2.4.2.1, 2.4.2.15 | C768_RS0100565 or C768_RS0110015 | -
Purine-Nucleoside Phosphorylase (Guanosine) | Guanosine + hydrogenphosphate ⇌ Guanine + alpha-D-Ribose 1-phosphate | cytosol | 2.4.2.1, 2.4.2.15 | C768_RS0100565 or C768_RS0110015 | -
xanthine phosphoribosyltransferase | 5-Phospho-alpha-D-ribose 1-diphosphate + Xanthine → Diphosphate + Xanthosine 5-phosphate | cytosol | 2.4.2.22, 2.4.2.8 | 1235277.3.375.peg | -
Xanthine phosphoribosyltransferase, reversible | Diphosphate + Xanthosine 5-phosphate ⇌ 5-Phospho-alpha-D-ribose 1-diphosphate + Xanthine | cytosol | 2.4.2.22, 2.4.2.8 | C768_RS0102290 or C768_RS0101810 | -